Cardiolipin Biosynthesis CL(8:0/11:0/i-21:0/i-24:0) (SMP0226976)

Organism: Homo sapiens
Category: Metabolite Pathway / Metabolic

Summary:
Cardiolipin (CL) is an important component of the inner mitochondrial membrane where it constitutes about 20% of the total lipid composition. It is essential for the optimal function of numerous enzymes that are involved in mitochondrial energy metabolism (Wikipedia). Cardiolipin biosynthesis occurs mainly in the mitochondria, but there also exists an alternative synthesis route for CDP-diacylglycerol that takes place in the endoplasmic reticulum. This second route may supplement this pathway. All membrane-localized enzymes are coloured dark green in the image. First, dihydroxyacetone phosphate (or glycerone phosphate) from glycolysis is used by the cytosolic enzyme glycerol-3-phosphate dehydrogenase [NAD(+)] to synthesize sn-glycerol 3-phosphate. Second, the mitochondrial outer membrane enzyme glycerol-3-phosphate acyltransferase esterifies an acyl-group to the sn-1 position of sn-glycerol 3-phosphate to form 1-acyl-sn-glycerol 3-phosphate (lysophosphatidic acid or LPA). Third, the enzyme 1-acyl-sn-glycerol-3-phosphate acyltransferase converts LPA into phosphatidic acid (PA or 1,2-diacyl-sn-glycerol 3-phosphate) by esterifying an acyl-group to the sn-2 position of the glycerol backbone. PA is then transferred to the inner mitochondrial membrane to continue cardiolipin synthesis. Fourth, magnesium-dependent phosphatidate cytidylyltransferase catalyzes the conversion of PA into CDP-diacylglycerol. Fifth, CDP-diacylglycerol--glycerol-3-phosphate 3-phosphatidyltransferase synthesizes phosphatidylglycerophosphate (PGP). Sixth, phosphatidylglycerophosphatase and protein-tyrosine phosphatase dephosphorylates PGP to form phosphatidylglycerol (PG). Last, cardiolipin synthase catalyzes the synthesis of cardiolipin by transferring a phosphatidyl group from a second CDP-diacylglycerol to PG. It requires a divalent metal cation cofactor.

Proteins:
Glycerol-3-phosphate dehydrogenase [NAD(+)], cytoplasmic (GPD1, P21695); 1-Acyl-sn-glycerol-3-phosphate acyltransferase epsilon (AGPAT5, Q9NUQ2); Phosphatidate cytidylyltransferase 2 (CDS2, O95674); CDP-diacylglycerol--glycerol-3-phosphate 3-phosphatidyltransferase, mitochondrial (PGS1, Q32NB8); Phosphatidylglycerophosphatase and protein-tyrosine phosphatase 1 (PTPMT1, Q8WUK0); Cardiolipin synthase (CRLS1, Q9UJA2); Glycerol-3-phosphate acyltransferase

Genes in the diagram:
GPAM

Metabolites:
CDP-DG(i-21:0/i-24:0); Coenzyme A; Cytidine monophosphate; Cytidine triphosphate; Dihydroxyacetone phosphate; Glycerol 3-phosphate; Hydrogen Ion; LysoPA(8:0/0:0); NAD; NADH; Octanoyl-CoA; PG(16:0/16:0); Phosphate; Pyrophosphate; Undecanoyl-CoA; Water

Reactions among these elements:
1. Dihydroxyacetone phosphate + NADH => Glycerol 3-phosphate + NAD; enzyme: Glycerol-3-phosphate dehydrogenase [NAD(+)], cytoplasmic (GPD1)
2. Octanoyl-CoA + Glycerol 3-phosphate => Coenzyme A + LysoPA(8:0/0:0); enzyme: Glycerol-3-phosphate acyltransferase (GPAM)

References:
PMID 16678169, PMID 21173190, PMID 22409430, PMID 16460752, PMID 24549054, PMID 7772607, PMID 14702039, PMID 17974005